SGB_006 (petemeng/metagenomics-best-practices): bacterial bioluminescence
Organism: an organism or community that the file does not name
7 reactions and 2 genes.

- 2 H+ + NADH + FMN => NAD + FMNH2 in the cytosol. FMNH2:NAD+ oxidoreductase (EC 1.5.1.42), no gene assigned.
- H2O + Dodecanoyl-ACP => H+ + ACP + ddca in the cytosol. Dodecanoyl-[acyl-carrier-protein] hydrolase (EC 3.1.2.21), encoded by SGB_006__k141_6184_4 or SGB_006__k141_8235_1.
- H2O + Decanoyl-ACP => H+ + ACP + Decanoate in the cytosol. fatty-acyl-ACP hydrolase (EC 3.1.2.14), no gene assigned.
- H2O + Myristoyl-ACP => H+ + ACP + Myristic acid in the cytosol. fatty-acyl-ACP hydrolase (EC 3.1.2.14), no gene assigned.
- H2O + Octanoyl-ACP => H+ + ACP + octanoate in the cytosol. fatty-acyl-ACP hydrolase (EC 3.1.2.14), no gene assigned.
- H2O + Octadecanoyl-ACP => H+ + ACP + ocdca in the cytosol. fatty-acyl-ACP hydrolase (EC 3.1.2.14), no gene assigned.
- H2O + Stearoyl-[acyl-carrier protein] => H+ + ACP + ocdca in the cytosol. RXN-9548 (EC 3.1.2.14), no gene assigned.